One subsystem of Mycobacterium tuberculosis H37Rv (matthiaskoenig/cy3sbml), a genome-scale metabolic model of Mycobacterium tuberculosis H37Rv: 5 reactions.
The model file names no subsystems; reactions are grouped by the subsystem or pathway that their identifiers have in BiGG, VMH, KEGG or MetaCyc, so a group may be only a fragment of its pathway.

reaction | equation | compartment | EC | gene rule | PMID
R g - glutamyltransferase | Reduced glutathione + L-Alanine -> Cys-Gly + M 5 L Glutamyl L alanine - | cytosol | 2.3.2.2 | - | -
NH4OH dissociation | Ammonium hydroxide + H+ <-> H2O + Ammonium | cytosol | - | - | -
D amino acid oxidase | H2O + O2 + D-Alanine -> Pyruvate + Ammonium + Hydrogen peroxide | cytosol | 1.4.3.19, 1.4.3.3 | - | -
choline dehydrogenase | Nicotinamide adenine dinucleotide + Choline -> H+ + Nicotinamide adenine dinucleotide - reduced + Betaine aldehyde | cytosol | 1.1.1, 1.1.1.1 | - | -
Amidase | H2O + acetamide -> Acetate + Ammonium | cytosol | 3.5.1.4 | - | -

Subsystem: Other Amino Acid Metabolism